One subsystem of Path2Models BMID000000141007, a genome-scale metabolic model of Bradyrhizobium sp. (strain ORS278): 4 reactions and 2 genes.
The model assigns no subsystems; reactions are grouped by the KEGG pathway of their KEGG reaction, so a group may be only a fragment of its pathway. Arrows are two-way because the pipeline did not curate directions.

reaction | equation | compartment | EC | gene rule | PMID
protein N6-(octanoyl)lysine:sulfur sulfurtransferase | 2 5'-deoxyadenosine + 2 L-methionine zwitterion + a [lipoyl-carrier protein] N6-lipoyl-L-lysine <=> 2 S-adenosyl-L-methionine + Protein N6-(octanoyl)lysine + 2 a sulfur acceptor | intracellular | 2.8.1.8 | BRADO3879 | -
octanoyl-[acp]:protein N6-octanoyltransferase | apoprotein + octanoyl-[acyl-carrier protein] <=> Protein N6-(octanoyl)lysine + holo-[acyl-carrier protein] | intracellular | 2.3.1.181 | BRADO3259 | -
lipoyl-[acp]:protein N6-lipoyltransferase | holo-[acyl-carrier protein] + a [lipoyl-carrier protein] N6-lipoyl-L-lysine <=> Lipoyl-[acp] + apoprotein | intracellular | 2.3.1.181 | BRADO3259 | -
octanoyl-[acp]:sulfur sulfurtransferase | 2 5'-deoxyadenosine + 2 L-methionine zwitterion + Lipoyl-[acp] <=> 2 S-adenosyl-L-methionine + 2 a sulfur acceptor + octanoyl-[acyl-carrier protein] | intracellular | 2.8.1.8 | BRADO3879 | -

Genes: BRADO3879, BRADO3259

Subsystem: Lipoic acid metabolism